Starch and sucrose metabolism in an organism or community that the file does not name
Subsystem of Model Exported from COBRA Toolbox (emilpaulitz/PCM), a genome-scale metabolic model of an organism or community that the file does not name. It holds 24 reactions and 34 genes.

1. Phosphoglucomutase, EC 5.4.2.2
   beta-D-glucose 6-phosphate ⇌ Glucose 1-phosphate  (chloroplast)
   Genes: ATAre_2_5G50170

2. alpha-D-glucose 1,6-phosphomutase, EC 5.4.2.2
   2 H+, proton + Glucose 1-phosphate ⇌ D-Glucose 6-phosphate  (chloroplast)
   Genes: ATAre_2_5G50170

3. D-glucose-6-phosphate aldose-ketose-isomerase, EC 5.3.1.9
   D-Glucose 6-phosphate ⇌ D-Fructose 6-phosphate  (chloroplast)
   Genes: ATAre_2_4G31440

4. UDP-glucose:D-fructose-6-phosphate 2-alpha-D-glucosyltransferase, EC 2.4.1.14
   UDP-Glucose + D-Fructose 6-phosphate → Uridine diphosphate + H+, proton + Sucrose 6'-phosphate  (chloroplast)
   Genes: Potri.018G124700 or Potri.018G025100 or Potri.006G064300 or Potri.017G057800 or Potri.013G095500 or Potri.001G317600
   Note: Evidence and GPR from Uniprot or BRENDA

5. UDP-glucose:D-fructose 2-alpha-D-glucosyltransferase, EC 2.4.1.13
   UDP-Glucose + D-Fructose ⇌ Uridine diphosphate + H+, proton + Sucrose  (chloroplast)
   Genes: At5g49190
   Note: Evidence and GPR from Uniprot or BRENDA

6. UDPG pyrophosphorylase, EC 2.7.7.9
   Uridine triphosphate + H+, proton + Glucose 1-phosphate ⇌ Diphosphate, Pyrophosphate + UDP-Glucose  (chloroplast)
   Genes: ATAre_2_3G51170

7. UDP-glucose:glycogen 4-alpha-D-glucosyltransferase, EC 2.4.1.242
   UDP-Glucose + Starch, X+1 glucose units → Uridine diphosphate + H+, proton + Starch, X+2 glucose units  (chloroplast)
   Genes: ATAre_2_1G39140

8. G1P adenylyltransferase, EC 2.7.7.27
   Adenosine 5-triphosphate + H+, proton + Glucose 1-phosphate → Diphosphate, Pyrophosphate + ADP-Glucose  (chloroplast)
   Genes: (ATAre_2_1G14430 and At1g27680) or (ATAre_2_1G14430 and ATAre_2_2G21420) or (ATAre_2_1G14430 and ATAre_2_2G21420) or (ATAre_2_1G14430 and ATAre_2_5G26670) or (At1g27680 and ATAre_2_5G46860) or (ATAre_2_2G21420 and ATAre_2_5G46860) or (ATAre_2_2G21420 and ATAre_2_5G46860) or (ATAre_2_5G26670 and ATAre_2_5G46860)

9. starch synthase, EC 2.4.1.21
   H2O, water + ADP-Glucose → Adenosine 5-diphosphate + H+, proton + Starch, X+1 glucose units  (chloroplast)
   Genes: ATAre_2_3G10220 or ATAre_2_4G25660 or ATAre_2_5G30940

10. ATP:D-fructose 6-phosphotransferase, EC 2.7.1.1, 2.7.1.4
   Adenosine 5-triphosphate + H+, proton + D-Fructose → Adenosine 5-diphosphate + D-Fructose 6-phosphate  (chloroplast)
   Genes: At1g66430

11. starch synthase, EC 2.4.1.21
   ADP-Glucose + Starch, X+1 glucose units → Adenosine 5-diphosphate + H+, proton + Starch, X+2 glucose units  (chloroplast)
   Genes: ATAre_2_3G10220 or ATAre_2_4G25660 or ATAre_2_5G30940

12. starch synthase, EC 2.4.1.21
   ADP-Glucose + Starch, X+2 glucose units → Adenosine 5-diphosphate + H+, proton + Starch, X+3 glucose units  (chloroplast)
   Genes: ATAre_2_3G10220 or ATAre_2_4G25660 or ATAre_2_5G30940

13. amylase, EC 3.2.1.1, 3.2.1.2
   H2O, water + Starch, X+3 glucose units → Maltose + Starch, X+1 glucose units  (chloroplast)
   Genes: (ATAre_2_1G61950 and At2g32290) or (ATAre_2_1G61950 and ATAre_2_3G32990) or (ATAre_2_1G61950 and ATAre_2_4G10550) or (ATAre_2_1G61950 and At4g15210) or (ATAre_2_1G61950 and At4g17090) or (ATAre_2_1G61950 and At5g18670)

14. disproportionating enzyme, EC 2.4.1.25
   Maltose + Starch, X+1 glucose units → Glucose + Starch, X+2 glucose units  (chloroplast)
   Genes: ATAre_2_5G62950

15. disproportionating enzyme, EC 2.4.1.25
   Maltose + Starch, X+2 glucose units → Glucose + Starch, X+3 glucose units  (chloroplast)
   Genes: ATAre_2_5G62950

16. disproportionating enzyme, EC 2.4.1.25
   2 Starch, X+3 glucose units → Glucose + Starch, X+5 glucose units  (chloroplast)
   Genes: ATAre_2_5G62950

17. amylase, EC 3.2.1.1, 3.2.1.2
   H2O, water + Starch, X+5 glucose units → Maltose + Starch, X+3 glucose units  (chloroplast)
   Genes: (ATAre_2_1G61950 and At2g32290) or (ATAre_2_1G61950 and ATAre_2_3G32990) or (ATAre_2_1G61950 and ATAre_2_4G10550) or (ATAre_2_1G61950 and At4g15210) or (ATAre_2_1G61950 and At4g17090) or (ATAre_2_1G61950 and At5g18670)

18. 1,4-alpha-D-Glucan:orthophosphate alpha-D-glucosyltransferase, EC 3.2.1.1, 2.4.1.1
   Orthophosphate + Starch, X+3 glucose units ⇌ Glucose 1-phosphate + Starch, X+2 glucose units  (chloroplast)
   Genes: ATAre_2_1G61950

19. (starch) phosphorylase, EC 3.2.1.1, 2.4.1.1
   Orthophosphate + Starch, X+2 glucose units → Glucose 1-phosphate + Starch, X+1 glucose units  (chloroplast)
   Genes: ATAre_2_1G61950 and At3g46970

20. UDP-glucose:glycogen 4-alpha-D-glucosyltransferase, EC 2.4.1.242
   UDP-Glucose + Starch, X+2 glucose units → Uridine diphosphate + H+, proton + Starch, X+3 glucose units  (chloroplast)
   Genes: ATAre_2_1G39140

21. ADP-glucose glucose-1-phosphohydrolase, EC 3.6.1.21
   H2O, water + ADP-Glucose → Adenosine 5-monophosphate + 2 H+, proton + Glucose 1-phosphate  (chloroplast)
   Genes: At4g11980
   Note: Imported from aragem model, gpr from Uniprot

22. sucrose glucohydrolase, EC 3.2.1.10, 3.2.1.20, 3.2.1.26, 3.2.1.48
   H2O, water + Sucrose → Glucose + D-Fructose  (chloroplast)
   Note: Evidence and GPR from Uniprot or BRENDA

23. sucrose-6F-phosphate phosphohydrolase, EC 3.1.3.24
   H2O, water + Sucrose 6'-phosphate → Orthophosphate + 2 H+, proton + Sucrose  (chloroplast)
   Genes: Potri.006G199800 or Potri.008G013300 or Potri.016G066100
   Note: Evidence and GPR from Uniprot or BRENDA

24. trehalose-6-phosphate phosphohydrolase, EC 3.1.3.12
   H2O, water + alpha,alpha'-Trehalose 6-phosphate → Orthophosphate + 2 H+, proton + alpha,alpha-Trehalose  (chloroplast)
   Genes: A0AAN7RLJ0
   Note: Imported from aragem model, gpr from Uniprot

Genes: ATAre_2_1G39140, ATAre_2_4G31440, ATAre_2_5G50170, ATAre_2_3G51170, ATAre_2_1G14430, At1g27680, ATAre_2_2G21420, ATAre_2_5G26670, ATAre_2_5G46860, ATAre_2_3G10220, ATAre_2_4G25660, ATAre_2_5G30940, ATAre_2_1G61950, At2g32290, ATAre_2_3G32990, ATAre_2_4G10550, At4g15210, At4g17090, At5g18670, ATAre_2_5G62950, At3g46970, At4g11980, At1g66430, A0AAN7RLJ0, At5g49190, Potri.006G199800, Potri.008G013300, Potri.016G066100, Potri.018G124700, Potri.018G025100, Potri.006G064300, Potri.017G057800, Potri.013G095500, Potri.001G317600